KBase model GCF_000091125.1: genome-scale metabolic model of Sphingobium indicum UT26S

The model has 1108 reactions, 1046 metabolites and 804 genes. Metabolites by compartment: cytosol 969, extracellular space 77.
The model file names no subsystems; reactions are grouped by the subsystem or pathway that their identifiers have in BiGG, VMH, KEGG or MetaCyc, so a group may be only a fragment of its pathway.

Subsystems (reactions, genes):
- Reactions with no subsystem: 201, 233
- Glycerophospholipid metabolism: 91, 15
- Exchange and demand reactions: 80, 0
- Transport: 58, 41
- Porphyrin and chlorophyll metabolism: 37, 27
- Purine metabolism: 37, 37
- Pyrimidine metabolism: 32, 34
- Fatty acid biosynthesis: 29, 43
- Valine, leucine and isoleucine degradation: 23, 42
- Arginine and proline metabolism: 23, 24
- Glycolysis / Gluconeogenesis: 21, 36
- Glycine, serine and threonine metabolism: 21, 25
- Phenylalanine, tyrosine and tryptophan biosynthesis: 19, 19
- Cysteine and methionine metabolism: 18, 15
- Lipopolysaccharide biosynthesis: 18, 3
- Fatty acid elongation: 17, 33
- Glyoxylate and dicarboxylate metabolism: 15, 18
- Ubiquinone and other terpenoid-quinone biosynthesis: 14, 13
- Folate biosynthesis: 13, 12
- Alanine, aspartate and glutamate metabolism: 13, 21
- Terpenoid backbone biosynthesis: 13, 8
- Transport, Inner Membrane: 13, 14
- Histidine metabolism: 12, 18
- Citrate cycle (TCA cycle): 11, 10
- Pantothenate and CoA biosynthesis: 11, 10
- Pentose phosphate pathway: 11, 13
- Pyruvate metabolism: 10, 10
- Lipopolysaccharide Biosynthesis / Recycling: 10, 0
- Oxidative Phosphorylation: 9, 20
- Riboflavin metabolism: 9, 6
- Nicotinate and nicotinamide metabolism: 9, 11
- Amino sugar and nucleotide sugar metabolism: 9, 9
- Vitamin B6 metabolism: 8, 6
- Valine, leucine and isoleucine biosynthesis: 8, 7
- Lysine biosynthesis: 8, 6
- Peptidoglycan biosynthesis: 7, 4
- One carbon pool by folate: 7, 6
- Pentose and glucuronate interconversions: 7, 6
- Glutathione metabolism: 6, 12
- Inorganic Ion Transport and Metabolism: 6, 13
- Streptomycin biosynthesis: 6, 5
- Cofactor and Prosthetic Group Biosynthesis: 5, 6
- Starch and sucrose metabolism: 5, 8
- beta-Alanine metabolism: 5, 24
- Thiamine metabolism: 5, 4
- Fatty Acid Degradation: 5, 34
- Phenylalanine metabolism: 5, 14
- Benzoate degradation: 4, 6
- Propanoate metabolism: 4, 2
- Galactose metabolism: 4, 6
- Fructose and mannose metabolism: 3, 7
- Carotenoid biosynthesis: 3, 1
- Nitrogen metabolism: 3, 6
- Inositol phosphate metabolism: 3, 3
- Sulfur metabolism: 3, 2
- D-Alanine metabolism: 3, 2
- Tyrosine metabolism: 3, 2
- D-Glutamine and D-glutamate metabolism: 3, 3
- Biotin metabolism: 3, 5
- Synthesis and degradation of ketone bodies: 3, 8
- Glycerolipid metabolism: 3, 14
- Cysteine Metabolism: 2, 4
- glycerol-3-phosphate to cytochrome bo oxidase electron transfer: 2, 1
- Transport, Vacuolar: 2, 1
- Methane metabolism: 2, 3
- catechol degradation to beta-ketoadipate: 2, 4
- Carbon fixation in photosynthetic organisms: 2, 2
- superpathway of chorismate metabolism: 2, 1
- Lysine degradation: 2, 5
- Citric Acid Cycle: 2, 4
- adenosylcobalamin biosynthesis II (aerobic): 2, 2
- long-chain fatty acid activation: 2, 13
- Valine, leucine, and isoleucine metabolism: 2, 9
- Lipid A-core biosynthesis (E. coli K-12): 2, 0
- superpathway of (Kdo)2-lipid A biosynthesis: 1, 1
- (aminomethyl)phosphonate degradation: 1, 1
- Tryptophan metabolism: 1, 1
- Purine and Pyrimidine Biosynthesis: 1, 1
- poly(ribitol phosphate) wall teichoic acid biosynthesis I (B. subtilis): 1, 1
- Cyanoamino acid metabolism: 1, 3
- Vitamin B12 metabolism: 1, 1
- superpathway of phospholipid biosynthesis I (bacteria): 1, 2
- Peptidoglycan Metabolism: 1, 1
- Transport, periplasmatic: 1, 1
- superoxide radicals degradation: 1, 2
- Oxidoreduction of electron transfer metabolites: 1, 14
- rubber biosynthesis: 1, 1
- formaldehyde oxidation II (glutathione-dependent): 1, 1
- ATP biosynthesis: 1, 6
- Butanoate metabolism: 1, 13
- superpathway of methylglyoxal degradation: 1, 1
- acetoin degradation: 1, 2
- aerobic respiration I (cytochrome c): 1, 4
- Methionine and cysteine metabolism: 1, 1
- L-valine degradation I: 1, 1
- Carbon fixation pathways in prokaryotes: 1, 4
- superpathway of cytosolic glycolysis (plants), pyruvate dehydrogenase and TCA cycle: 1, 3
- trehalose biosynthesis I: 1, 1
- Nucleotide Metabolism: 1, 1
- Aminobenzoate degradation: 1, 4
- superpathway of histidine, purine, and pyrimidine biosynthesis: 1, 1
- Transport, Outer Membrane Porin: 1, 3
- pentose phosphate pathway (oxidative branch) I: 1, 1
- Fatty acid activation: 1, 13
- Lipids: 1, 0
- Threonine and Lysine Metabolism: 1, 0
- Teichoic acid biosynthesis: 1, 0
- Transport, extracellular: 1, 0
- L-lysine biosynthesis I: 1, 0
- Toluene degradation: 1, 0
- Fatty acid synthesis: 1, 0

Biomass reaction GramNegativeBiomass auto biomass: 35.5403 H2O + 40.1102 ATP + 0.00309647 NAD + 0.00309647 NADP + 0.00309647 CoA + 0.00309647 FAD + 0.00309647 Pyridoxal phosphate + 0.00309647 S-Adenosyl-L-methionine + 0.219088 L-Glutamate + 0.00309647 Heme + 0.00309647 Mn2+ + 0.50987 Glycine + 0.00309647 Zn2+ + 0.427934 L-Alanine + 0.135407 GTP + 0.285438 L-Lysine + 0.200831 L-Aspartate + 0.00309647 GSH + 0.00309647 Sulfate + 0.246697 L-Arginine + 0.0841036 CTP + 0.219088 L-Glutamine + 0.179456 L-Serine + 0.00309647 TPP + 0.00309647 Cu2+ + 0.127801 L-Methionine + 0.0908319 UTP + 0.00309647 Ca2+ + 0.0472019 L-Tryptophan + 0.154519 L-Phenylalanine + 0.120677 L-Tyrosine + 0.0761465 L-Cysteine + 0.00309647 Tetrahydrofolate + 0.00309647 Cl- + 0.375389 L-Leucine + 0.0112768 dATP + 0.00309647 Putrescine + 0.0792636 L-Histidine + 0.184355 L-Proline + 0.200831 L-Asparagine + 0.00309647 Co2+ + 0.352233 L-Valine + 0.211073 L-Threonine + 0.00309647 Calomide + 0.00309647 10-Formyltetrahydrofolate + 0.00309647 K+ + 0.00309647 Riboflavin + 0.0207596 dGTP + 0.00309647 Mg + 0.00309647 Spermidine + 0.241799 L-Isoleucine + 0.00309647 5-Methyltetrahydrofolate + 0.0207596 dCTP + 0.0112768 TTP + 0.00309647 Siroheme + 0.0250106 Bactoprenyl diphosphate + 0.00309647 Fe2+ + 0.00309647 fe3 + 0.00309647 ACP + 0.00309647 2-Demethylmenaquinone 8 + 0.0250106 core oligosaccharide lipid A + 0.00309647 Menaquinone 8 + 0.010648 phosphatidylethanolamine dioctadecanoyl + 0.010648 Phosphatidylglycerol dioctadecanoyl + 0.00309647 Ubiquinone-8 + 0.0250106 Peptidoglycan polymer (n subunits) + 0.010648 Diisoheptadecanoylphosphatidylethanolamine + 0.010648 Dianteisoheptadecanoylphosphatidylethanolamine + 0.010648 Diisoheptadecanoylphosphatidylglycerol + 0.010648 Dianteisoheptadecanoylphosphatidylglycerol + 0.010648 Stearoylcardiolipin (B. subtilis) + 0.010648 Isoheptadecanoylcardiolipin (B. subtilis) + 0.010648 Anteisoheptadecanoylcardiolipin (B. subtilis) + Protein biosynthesis + DNA replication + RNA transcription => 40 ADP + 39.9969 Phosphate + 0.484591 PPi + 40 H+ + 0.00309647 Dimethylbenzimidazole + 0.00309647 Cobinamide + Biomass + 0.00309647 apo-ACP + 0.0250106 Peptidoglycan polymer (n-1 subunits)